AGORA2 Escherichia coli KTE106: Glutathione metabolism
Organism: Escherichia coli KTE106
12 reactions and 22 genes.

- L-cysteinylglycine + H2O → L-cysteine + Glycine in the cytosol. Alanyl Aminopeptidase (Cys-Gly) (EC 3.4.11.1, 3.4.11.2, 3.4.11.23, 3.4.13.-, 3.4.13.18), encoded by (WP_001018194.1 or WI9_RS01420) or WI9_RS02975 or WI9_RS12675 or WI9_RS19735 or WI9_RS23625 or WI9_RS20235 or (WI9_RS12070 or WP_000133524.1) or (WI9_RS02605 or WI9_RS20235).
- ATP + L-cysteine + L-glutamate → ADP + gamma-L-Glutamyl-L-cysteine + H+ + phosphate in the cytosol. Gamma-Glutamylcysteine Synthetase (EC 6.3.2.2), encoded by WP_000611781.1 or WP_001535883.1 or WI9_RS11455.
- ATP + gamma-L-Glutamyl-L-cysteine + Glycine → ADP + Reduced glutathione + H+ + phosphate in the cytosol. Glutathione Synthetase (EC 6.3.2.3), encoded by WI9_RS10085.
- 15(S)-HPETE(1-) + 2 Reduced glutathione ⇌ Oxidized glutathione + H2O + (15S)-15-Hydroxy-5,8,11-cis-13-trans-eicosatetraenoate in the cytosol. Glutathione: 15-HPETE oxidoreductase, encoded by WI9_RS16380 or WP_001154199.1.
- 2 Reduced glutathione + NADP+ ⇌ Oxidized glutathione + H+ + NADPH in the cytosol. glutathione disulfide reductase (EC 1.8.1.7), encoded by WI9_RS07125.
- 2 Reduced glutathione + Hydrogen peroxide → Oxidized glutathione + 2 H2O in the cytosol. Glutathione Peroxidase (EC 1.11.1.9), encoded by (WI9_RS16380 or WP_001154199.1) or (WI9_RS16380 or WP_001154199.1).
- (gamma-Glutamylcysteine)n-glycine + Reduced glutathione ⇌ [Glu(-Cys)]n+1-Gly + Glycine in the cytosol. Glutathione:poly(4-glutamyl-cysteinyl)glycine 4-glutamylcysteinyltransferase, encoded by WP_000595130.1.
- 5-oxoprolinate + ATP + 2 H2O → ADP + L-glutamate + H+ + phosphate in the cytosol. 5-Oxoproline Amidohydrolase (ATP-Hydrolysing) (Ir) (EC 3.5.2.9), encoded by WI9_RS10130 or WP_000105562.1.
- L-3-Cyanoalanine + L-glutamate + H+ ⇌ gamma-Glutamyl-beta-cyanoalanine + H2O in the cytosol. (5-Glutamyl)-peptide:amino-acid 5-glutamyltransferase (EC 2.3.2.2), encoded by WI9_RS07425.
- L-3-Cyanoalanine + L-glutamate + 2 H+ → gamma-Glutamyl-3-aminopropiononitrile + CO2 + H2O in the cytosol. (5-Glutamyl)-peptide:amino-acid 5-glutamyltransferase (EC 2.3.2.2), encoded by WI9_RS07425.
- L-cysteinylglycine + L-glutamate → Reduced glutathione + H2O in the cytosol. Gamma-glutamyltransferase (EC 2.3.2.2), encoded by WI9_RS07425.
- N1,N8-Bis(glutathionyl)spermidine + Hydroperoxide ⇌ H2O + ROH + Trypanothione disulfide in the cytosol. trypanothione:hydroperoxide oxidoreductase, encoded by WP_001068682.1.

Genes: WI9_RS07425, WP_001018194.1, WI9_RS01420, WI9_RS02975, WI9_RS12675, WI9_RS19735, WI9_RS23625, WI9_RS20235, WI9_RS12070, WP_000133524.1, WI9_RS02605, WP_000611781.1, WP_001535883.1, WI9_RS11455, WI9_RS16380, WP_001154199.1, WI9_RS07125, WI9_RS10085, WI9_RS10130, WP_000105562.1, WP_000595130.1, WP_001068682.1